Gut microbiome atlas model msp_0488: Exchange and demand reactions
Organism: Acidaminococcus massiliensis (metagenomic species pangenome msp_0488)
137 reactions.

Boundary reactions, boundary, both ways: Cl-; Cu2+; Mg; Ca2+; H2O; H2; Fe2+; fe3; L-Alanine; L-Arginine; L-Asparagine; L-Aspartate; L-Cysteine; L-Glutamate; L-Glutamine; L-Histidine; L-Isoleucine; L-Leucine; L-Lysine; L-Methionine; L-Phenylalanine; L-Threonine; L-Tryptophan; L-Tyrosine; L-Valine; Glycine; L-Proline; Mn2+; Co2+; Folate; H+; Zn2+; L-Serine.
Boundary reactions, boundary, enters the system: Sulfate; Nitrite; Phosphate; D-Glucose; Adenosine; AMP; Deoxycytidine; D-Ribose; Heme; HYXN; Inosine; LACT; Maltose; Niacin; Pyridoxal; Riboflavin; Sucrose; Uracil; Uridine; PAN; D-Fructose; D-Mannose; beta D-Galactose; Starch; Melibiose.
Boundary reactions, boundary, leaves the system: NH3; Biomass; Butyrate; D-Lactate; Ethanol; Formate; L-Lactate; Propionate; CO2; Acetate; Succinate; (S,S)-2,3-Butanediol; H2S; Acetaldehyde; Acetoacetate; Formaldehyde; Fumarate; indol; Isovaleric acid.
Boundary reactions, boundary, closed by default: O2; Allantoin; BIOT; Cytidine; Cytosine; D-Alanine; Deoxyguanosine; Deoxyinosine; Deoxyuridine; D-Serine; Glycerol; GSH; Guanine; Homocysteine; L-Inositol; Ornithine; PPi; XAN; 5'-Deoxyadenosine; Calomide; Citrate; Cys-Gly; Glycolaldehyde; Methanol; N-Acetyl-D-glucosamine; PM; Putrescine; Salicin; Sorbitol; Spermidine; Taurine; Thiamin; TRHL; Ursin; Oxidized glutathione; Adenine; Nicotinamide; 4-Hydroxybenzoate; D-Glutamate; Nitrate; N-Acetyl-D-mannosamine; Siroheme; Selenate; Menaquinone 7; 2-Demethylmenaquinone 8; Menaquinone 8; Ubiquinone-8; ABEE; Neu5Ac; Nicotinamide ribonucleotide; 1,2-Diacyl-sn-glycerol dioctadecanoyl; Oxalate; L-Fucose; Linolenate; Amylose; Linoleate; Melitose; H2O2; NO; Sulfite.